One subsystem of bin16.mdl (vicru93/Community-scale-metabolic-modelling-in-AD), a genome-scale metabolic model of an organism or community that the file does not name: 3 reactions and 13 genes.
The model file names no subsystems; reactions are grouped by the subsystem or pathway that their identifiers have in BiGG, VMH, KEGG or MetaCyc, so a group may be only a fragment of its pathway.

reaction | equation | compartment | EC | gene rule | PMID
AMP,sulfite:thioredoxin-disulfide oxidoreductase(adenosine-5'-phosphosulfate-forming) | APS + trdrd -> AMP + H+ + Sulfite + trdox | cytosol | 1.8.4.10 | bin16_IDBA_re-assembly_contigs.fa_assembly.RAST.CDS.1007_mRNA and bin16_IDBA_re-assembly_contigs.fa_assembly.RAST.CDS.1007 | -
hydrogen-sulfide:NADP+ oxidoreductase | 3 NADPH + 3 H+ + Sulfite -> 3 H2O + 3 NADP + H2S | cytosol | 1.8.2.2, 1.8.1.2 | bin16_IDBA_re-assembly_contigs.fa_assembly.RAST.CDS.1646 and bin16_IDBA_re-assembly_contigs.fa_assembly.RAST.CDS.1646_mRNA and bin16_IDBA_re-assembly_contigs.fa_assembly.RAST.CDS.702 and bin16_IDBA_re-assembly_contigs.fa_assembly.RAST.CDS.1205 and bin16_IDBA_re-assembly_contigs.fa_assembly.RAST.CDS.1204_mRNA and bin16_IDBA_re-assembly_contigs.fa_assembly.RAST.CDS.1205_mRNA and bin16_IDBA_re-assembly_contigs.fa_assembly.RAST.CDS.1204 and bin16_IDBA_re-assembly_contigs.fa_assembly.RAST.CDS.702_mRNA | -
adenosine 3',5'-bisphosphate,sulfite:oxidized-thioredoxin oxidoreductase (3'-phosphoadenosine-5'-phosphosulfate -forming) | 3-phosphoadenylylsulfate + trdrd -> Adenosine 3-5-bisphosphate + H+ + Sulfite + trdox | cytosol | 1.8.4.8 | (bin16_IDBA_re-assembly_contigs.fa_assembly.RAST.CDS.715 and bin16_IDBA_re-assembly_contigs.fa_assembly.RAST.CDS.1403 and bin16_IDBA_re-assembly_contigs.fa_assembly.RAST.CDS.1356) or (bin16_IDBA_re-assembly_contigs.fa_assembly.RAST.CDS.1007_mRNA and bin16_IDBA_re-assembly_contigs.fa_assembly.RAST.CDS.1007) | -

Subsystem: Sulfur metabolism